Cardiolipin Biosynthesis CL(16:1(9Z)/20:5(5Z,8Z,11Z,14Z,17Z)/20:5(5Z,8Z,11Z,14Z,17Z)/20:5(5Z,8Z,11Z,14Z,17Z)) (SMP0084375, PW085393)

Organism: Caenorhabditis elegans
Category: Metabolic

Reactions
1. NADH + Dihydroxyacetone phosphate + Hydrogen Ion => NAD + Glycerol 3-phosphate; catalyst: Glycerol-3-phosphate dehydrogenase [NAD(+)], cytoplasmic (gpdh-2)
2. Palmitoleyl-CoA + Glycerol 3-phosphate => Coenzyme A + LPA(16:1(9Z)/0:0); catalyst: Probable glycerol-3-phosphate acyltransferase, mitochondrial (acl-6)
3. Eicosapentaenoyl-CoA + LPA(16:1(9Z)/0:0) => Coenzyme A + PA(16:1(9Z)/20:5(5Z,8Z,11Z,14Z,17Z)); catalyst: Putative 1-acyl-sn-glycerol-3-phosphate acyltransferase acl-1 (acl-1)
4. Transport: PA(16:1(9Z)/20:5(5Z,8Z,11Z,14Z,17Z)) [Mitochondrial Outer Membrane] => PA(16:1(9Z)/20:5(5Z,8Z,11Z,14Z,17Z)) [Mitochondrial Inner Membrane]
5. Cytidine triphosphate + PA(16:1(9Z)/20:5(5Z,8Z,11Z,14Z,17Z)) => Pyrophosphate + CDP-DG(16:1(9Z)/20:5(5Z,8Z,11Z,14Z,17Z)); catalyst: Phosphatidate cytidylyltransferase (cdgs-1); EC 2.7.7.41
6. Glycerol 3-phosphate + CDP-DG(16:1(9Z)/20:5(5Z,8Z,11Z,14Z,17Z)) => PGP(16:1(9Z)/20:5(5Z,8Z,11Z,14Z,17Z)) + Cytidine monophosphate; catalyst: CDP-diacylglycerol--glycerol-3-phosphate 3-phosphatidyltransferase (pgs-1); EC 2.7.8.5
7. PGP(16:1(9Z)/20:5(5Z,8Z,11Z,14Z,17Z)) + Water => PG(16:1(9Z)/20:5(5Z,8Z,11Z,14Z,17Z)) + Phosphate; catalyst: Uncharacterized protein (F13D11.3)
8. PG(16:1(9Z)/20:5(5Z,8Z,11Z,14Z,17Z)) + CDP-DG(20:5(5Z,8Z,11Z,14Z,17Z)/20:5(5Z,8Z,11Z,14Z,17Z)) => Cytidine monophosphate + CL(16:1(9Z)/20:5(5Z,8Z,11Z,14Z,17Z)/20:5(5Z,8Z,11Z,14Z,17Z)/20:5(5Z,8Z,11Z,14Z,17Z)); catalyst: Probable cardiolipin synthase (CMP-forming) (crls-1)

Linked pathways
Glycolysis via Dihydroxyacetone phosphate

Proteins
Probable glycerol-3-phosphate dehydrogenase 2 (gpdh-2, P34517); Probable cardiolipin synthase (CMP-forming) (crls-1, O01916); Uncharacterized protein (F13D11.3, Q19388); CDP-diacylglycerol--glycerol-3-phosphate 3-phosphatidyltransferase (pgs-1, Q9BL79); Phosphatidate cytidylyltransferase (cdgs-1, P53439); Putative 1-acyl-sn-glycerol-3-phosphate acyltransferase acl-1 (acl-1, Q93841); Probable glycerol-3-phosphate acyltransferase, mitochondrial (acl-6, Q22949)

Metabolites
CDP-DG(16:1(9Z)/20:5(5Z,8Z,11Z,14Z,17Z)); CDP-DG(20:5(5Z,8Z,11Z,14Z,17Z)/20:5(5Z,8Z,11Z,14Z,17Z)); CL(16:1(9Z)/20:5(5Z,8Z,11Z,14Z,17Z)/20:5(5Z,8Z,11Z,14Z,17Z)/20:5(5Z,8Z,11Z,14Z,17Z)); Coenzyme A; Cytidine monophosphate; Cytidine triphosphate; Dihydroxyacetone phosphate; Eicosapentaenoyl-CoA; Glycerol 3-phosphate; Hydrogen Ion; LPA(16:1(9Z)/0:0); NAD; NADH; PA(16:1(9Z)/20:5(5Z,8Z,11Z,14Z,17Z)); PG(16:1(9Z)/20:5(5Z,8Z,11Z,14Z,17Z)); PGP(16:1(9Z)/20:5(5Z,8Z,11Z,14Z,17Z)); Palmitoleyl-CoA; Phosphate; Pyrophosphate; Water

Summary
Cardiolipin (CL) is an important component of the inner mitochondrial membrane where it constitutes about 20% of the total lipid composition. It is essential for the optimal function of numerous enzymes that are involved in mitochondrial energy metabolism (Wikipedia). Cardiolipin biosynthesis occurs mainly in the mitochondria, but there also exists an alternative synthesis route for CDP-diacylglycerol that takes place in the endoplasmic reticulum. This second route may supplement this pathway. All membrane-localized enzymes are coloured dark green in the image. First, dihydroxyacetone phosphate (or glycerone phosphate) from glycolysis is used by the cytosolic enzyme glycerol-3-phosphate dehydrogenase [NAD(+)] to synthesize sn-glycerol 3-phosphate. Second, the mitochondrial outer membrane enzyme glycerol-3-phosphate acyltransferase esterifies an acyl-group to the sn-1 position of sn-glycerol 3-phosphate to form 1-acyl-sn-glycerol 3-phosphate (lysophosphatidic acid or LPA). Third, the enzyme 1-acyl-sn-glycerol-3-phosphate acyltransferase converts LPA into phosphatidic acid (PA or 1,2-diacyl-sn-glycerol 3-phosphate) by esterifying an acyl-group to the sn-2 position of the glycerol backbone. PA is then transferred to the inner mitochondrial membrane to continue cardiolipin synthesis. Fourth, magnesium-dependent phosphatidate cytidylyltransferase catalyzes the conversion of PA into CDP-diacylglycerol. Fifth, CDP-diacylglycerol--glycerol-3-phosphate 3-phosphatidyltransferase synthesizes phosphatidylglycerophosphate (PGP). Sixth, phosphatidylglycerophosphatase and protein-tyrosine phosphatase dephosphorylates PGP to form phosphatidylglycerol (PG). Last, cardiolipin synthase catalyzes the synthesis of cardiolipin by transferring a phosphatidyl group from a second CDP-diacylglycerol to PG.